iCN718 strain model 470.2674: Tryptophan metabolism
Organism: Acinetobacter baumannii strain 470.2674
11 reactions and 18 genes.

- ATP C10H12N5O13P3 + TRNA(Trp) + L-Tryptophan → AMP C10H12N5O7P + Diphosphate + L-Tryptophanyl-tRNA(Trp) in the cytosol. Tryptophanyl-tRNA synthetase (EC 6.1.1.2), encoded by ABAYE0788.
- H2O + Indole 3 acetamide C10H10N2O ⇌ Indole 3 acetate C10H8NO2 + Ammonium in the cytosol. Amidase (EC 3.5.1.4), encoded by ABAYE1700 or ABAYE2422.
- L Formylkynurenine C11H12N2O4 + H2O ⇌ L-Alanine + H+ + N-Formylanthranilate in the cytosol. L-Formylkynurenine hydrolase (EC 3.7.1.3), encoded by ABAYE1599.
- L Kynurenine C10H12N2O3 + H2O ⇌ L-Alanine + Anthranilate + H+ in the cytosol. Kynureninase (EC 3.7.1.3), encoded by ABAYE1599.
- H2O + 3 Hydroxy L kynurenine C10H12N2O4 ⇌ 3 Hydroxyanthranilate C7H7NO3 + L-Alanine in the cytosol. 3 Hydroxy L kynurenine hydrolase (EC 3.7.1.3), encoded by ABAYE1599.
- 2 3 Hydroxyanthranilate C7H7NO3 + 2 O2 → Cinnavalinante + 2 Hydrogen peroxide in the cytosol. CTLSE, encoded by ABAYE2270 or ABAYE2342 or ABAYE3366.
- H+ + Indolepyruvate C11H8NO3 ⇌ CO2 + Indole 3 acetaldehyde C10H9NO in the cytosol. Indole 3 pyruvate decarboxylase (EC 4.1.1.43, 4.1.1.74), encoded by ABAYE1030.
- H2O + Indole 3 acetaldehyde C10H9NO + NAD+ → 2 H+ + Indole 3 acetate C10H8NO2 + NADH in the cytosol. Aldehyde dehydrogenase (indole-3-acetaldehyde, NAD) (EC 1.2.1.3), encoded by ABAYE1028 or ABAYE1460 or ABAYE2333 or ABAYE2837.
- H2O + Indole 3 acetaldehyde C10H9NO + NADP+ → 2 H+ + Indole 3 acetate C10H8NO2 + NADPH in the cytosol. Aldehyde dehydrogenase  indole 3 acetaldehyde  NADP (EC 1.2.1.5), encoded by ABAYE1028 or ABAYE1460 or ABAYE2333 or ABAYE2837.
- 2 Oxoadipate + CoA + NAD+ → CO2 + Glutaryl-CoA mitochondria + NADH in the cytosol. ODH2E, encoded by ABAYE0780.
- 5-Methyltetrahydrofolate + 3-(2-Aminoethyl)-1H-indol-5-ol ⇌ 5-Formyltetrahydrofolate + H2O + 5-MeOT in the cytosol. MTFF, encoded by ABAYE0624 or ABAYE2481 or ABAYE2566 or ABAYE2771 or ABAYE2871.